One subsystem of AGORA2 Salmonella enterica subsp enterica serovar Enteritidis str CDC 2010K 1565, a genome-scale metabolic model of Salmonella enterica subsp enterica serovar Enteritidis str CDC 2010K 1565, version 2.01: 404 reactions (part 2 of 2).

- Gly-Cys [extracellular space] ⇌ Gly-Cys [periplasm]. Gly-Cys diffusion extracellular to periplasm, no gene assigned.
- ATP [cytosol] + Gly-Cys [periplasm] + H2O [cytosol] → ADP [cytosol] + Gly-Cys [cytosol] + H+ [cytosol] + phosphate [cytosol]. Gly-Cys ABC transporter, periplasmatic, no gene assigned.
- Glycerol [extracellular space] ⇌ Glycerol [periplasm]. Glycerol diffusion extracellular to periplasm, no gene assigned.
- Glycerol [cytosol] ⇌ Glycerol [periplasm]. Glycerol Transport via Channel, periplasmatic, no gene assigned.
- Glycyl-L-glutamine [extracellular space] ⇌ Glycyl-L-glutamine [periplasm]. Glycyl-L-glutamine diffusion extracellular to periplasm, no gene assigned.
- ATP [cytosol] + Glycyl-L-glutamine [periplasm] + H2O [cytosol] → ADP [cytosol] + Glycyl-L-glutamine [cytosol] + H+ [cytosol] + phosphate [cytosol]. Glycyl-L-glutamine transport via ABC system, periplasmatic, no gene assigned.
- Glycyl-L-glutamate [extracellular space] ⇌ Glycyl-L-glutamate [periplasm]. Glycyl-L-glutamate diffusion extracellular to periplasm, no gene assigned.
- ATP [cytosol] + Glycyl-L-glutamate [periplasm] + H2O [cytosol] → ADP [cytosol] + Glycyl-L-glutamate [cytosol] + H+ [cytosol] + phosphate [cytosol]. Glycyl-L-glutamate transport via ABC system, periplasmatic, no gene assigned.
- Glycylleucine [extracellular space] ⇌ Glycylleucine [periplasm]. Glycylleucine diffusion extracellular to periplasm, no gene assigned.
- Glycylleucine [periplasm] + H+ [periplasm] → Glycylleucine [cytosol] + H+ [cytosol]. Transport of Glycylleucine by the Apical Pept1 Amino Acid Transporters, periplasmatic, no gene assigned.
- Glycyl-L-methionine [extracellular space] ⇌ Glycyl-L-methionine [periplasm]. Glycyl-L-methionine diffusion extracellular to periplasm, no gene assigned.
- ATP [cytosol] + Glycyl-L-methionine [periplasm] + H2O [cytosol] → ADP [cytosol] + Glycyl-L-methionine [cytosol] + H+ [cytosol] + phosphate [cytosol]. Glycyl-L-methionine transport via ABC system, periplasmatic, no gene assigned.
- Glycylphenylalanine [extracellular space] ⇌ Glycylphenylalanine [periplasm]. Glycylphenylalanine diffusion extracellular to periplasm, no gene assigned.
- ATP [cytosol] + Glycylphenylalanine [periplasm] + H2O [cytosol] → ADP [cytosol] + Glycylphenylalanine [cytosol] + H+ [cytosol] + phosphate [cytosol]. Glycyl-L-phenylalanine transport via ABC system, periplasmatic, no gene assigned.
- Glycylproline [extracellular space] ⇌ Glycylproline [periplasm]. Glycylproline diffusion extracellular to periplasm, no gene assigned.
- ATP [cytosol] + Glycylproline [periplasm] + H2O [cytosol] → ADP [cytosol] + Glycylproline [cytosol] + H+ [cytosol] + phosphate [cytosol]. Glycyl-L-proline transport via ABC system, periplasmatic, no gene assigned.
- Glycyl-L-tyrosine [extracellular space] ⇌ Glycyl-L-tyrosine [periplasm]. Glycyl-L-tyrosine diffusion extracellular to periplasm, no gene assigned.
- ATP [cytosol] + Glycyl-L-tyrosine [periplasm] + H2O [cytosol] → ADP [cytosol] + Glycyl-L-tyrosine [cytosol] + H+ [cytosol] + phosphate [cytosol]. Glycyl-L-tyrosine transport via ABC system, periplasmatic, no gene assigned.
- Glycine [extracellular space] ⇌ Glycine [periplasm]. Glycine diffusion extracellular to periplasm, no gene assigned.
- Glycine [periplasm] + H+ [periplasm] ⇌ Glycine [cytosol] + H+ [cytosol]. Glycine Reversible Transport via Proton Symport, periplasmatic, no gene assigned.
- H2O [extracellular space] ⇌ H2O [periplasm]. Water diffusion extracellular to periplasm, no gene assigned.
- H2O [periplasm] ⇌ H2O [cytosol]. H2O Transport via Diffusion, periplasmatic, no gene assigned.
- Hydrogen sulfide [extracellular space] ⇌ Hydrogen sulfide [periplasm]. Hydrogen sulfide diffusion extracellular to periplasm, no gene assigned.
- Hydrogen sulfide [periplasm] ⇌ Hydrogen sulfide [cytosol]. h2s transport (diffusion), periplasmatic, no gene assigned.
- Hexadecanoate (n-C16:0) [extracellular space] ⇌ Hexadecanoate (n-C16:0) [periplasm]. Hexadecanoate (n-C16:0) diffusion extracellular to periplasm, no gene assigned.
- H+ [periplasm] + Hexadecanoate (n-C16:0) [periplasm] → H+ [cytosol] + Hexadecanoate (n-C16:0) [cytosol]. Hexadecanoate transport via proton symport, periplasmatic, no gene assigned.
- ATP [cytosol] + H2O [cytosol] + Hg2+ [cytosol] → ADP [cytosol] + H+ [cytosol] + Hg2+ [periplasm] + phosphate [cytosol]. Mercury (Hg+2) ABC transporter, periplasmatic, no gene assigned.
- Hg2+ [extracellular space] ⇌ Hg2+ [periplasm]. Hg2+ diffusion extracellular to periplasm, no gene assigned.
- L-histidine [extracellular space] ⇌ L-histidine [periplasm]. L-histidine diffusion extracellular to periplasm, no gene assigned.
- L-histidine [cytosol] ⇌ L-histidine [periplasm]. Transport of L-Histidine by Y+ Transporter, periplasmatic, no gene assigned.
- ATP [cytosol] + H2O [cytosol] + L-histidine [periplasm] → ADP [cytosol] + H+ [cytosol] + L-histidine [cytosol] + phosphate [cytosol]. L-histidine transport via ABC system, periplasmatic (EC 3.6.3.21), no gene assigned.
- H+ [periplasm] + L-histidine [periplasm] → H+ [cytosol] + L-histidine [cytosol]. L histidine transport in via proton symport, periplasmatic, no gene assigned.
- Hypoxanthine [extracellular space] ⇌ Hypoxanthine [periplasm]. Hypoxanthine diffusion extracellular to periplasm, no gene assigned.
- Hypoxanthine [periplasm] ⇌ Hypoxanthine [cytosol]. Hypoxanthine Transport, periplasmatic, no gene assigned.
- H+ [extracellular space] ⇌ H+ [periplasm]. proton diffusion extracellular to periplasm, no gene assigned.
- L-isoleucine [extracellular space] ⇌ L-isoleucine [periplasm]. L-isoleucine diffusion extracellular to periplasm, no gene assigned.
- ATP [cytosol] + H2O [cytosol] + L-isoleucine [periplasm] → ADP [cytosol] + H+ [cytosol] + L-isoleucine [cytosol] + phosphate [cytosol]. L-isoleucine transport via ABC system, periplasmatic, no gene assigned.
- H+ [periplasm] + L-isoleucine [periplasm] ⇌ H+ [cytosol] + L-isoleucine [cytosol]. L-isoleucine reversible transport via proton symport, periplasmatic, no gene assigned.
- Isoniazid [extracellular space] ⇌ Isoniazid [periplasm]. Isoniazid diffusion extracellular to periplasm, no gene assigned.
- Isoniazid [periplasm] ⇌ Isoniazid [cytosol]. Isoniazid permease, periplasmatic, no gene assigned.
- potassium [extracellular space] ⇌ potassium [periplasm]. potassium diffusion extracellular to periplasm, no gene assigned.
- potassium [periplasm] ⇌ potassium [cytosol]. potassium transport via uniport reversible (facilitated diffusion), periplasmatic, no gene assigned.
- H+ [periplasm] + potassium [cytosol] → H+ [cytosol] + potassium [periplasm]. potassium proton antiporter irreversible, periplasmatic, no gene assigned.
- D-lactate [extracellular space] ⇌ D-lactate [periplasm]. D-lactate diffusion extracellular to periplasm, no gene assigned.
- H+ [periplasm] + D-lactate [periplasm] ⇌ H+ [cytosol] + D-lactate [cytosol]. D-Lactate Transport via Proton Symport, periplasmatic, no gene assigned.
- L-lactate [extracellular space] ⇌ L-lactate [periplasm]. L-lactate diffusion extracellular to periplasm, no gene assigned.
- H+ [periplasm] + L-lactate [periplasm] ⇌ H+ [cytosol] + L-lactate [cytosol]. L-Lactate Reversible Transport via Proton Symport, periplasmatic, no gene assigned.
- L-leucine [extracellular space] ⇌ L-leucine [periplasm]. L-leucine diffusion extracellular to periplasm, no gene assigned.
- ATP [cytosol] + H2O [cytosol] + L-leucine [periplasm] → ADP [cytosol] + H+ [cytosol] + L-leucine [cytosol] + phosphate [cytosol]. L-leucine transport via ABC system, periplasmatic, no gene assigned.
- H+ [periplasm] + L-leucine [periplasm] ⇌ H+ [cytosol] + L-leucine [cytosol]. L-leucine reversible transport via proton symport, periplasmatic, no gene assigned.
- Maltohexaose [extracellular space] ⇌ Maltohexaose [periplasm]. Maltohexaose diffusion extracellular to periplasm, no gene assigned.
- ATP [cytosol] + H2O [cytosol] + Maltohexaose [periplasm] → ADP [cytosol] + H+ [cytosol] + Maltohexaose [cytosol] + phosphate [cytosol]. maltohexaose transport via ABC system, periplasmatic, no gene assigned.
- maltotriose [extracellular space] ⇌ maltotriose [periplasm]. maltotriose diffusion extracellular to periplasm, no gene assigned.
- ATP [cytosol] + H2O [cytosol] + maltotriose [periplasm] → ADP [cytosol] + H+ [cytosol] + maltotriose [cytosol] + phosphate [cytosol]. Maltotriose transport via ABC system, periplasmatic (EC 3.6.3), no gene assigned.
- Maltose [extracellular space] ⇌ Maltose [periplasm]. Maltose diffusion extracellular to periplasm, no gene assigned.
- ATP [cytosol] + H2O [cytosol] + Maltose [periplasm] → ADP [cytosol] + H+ [cytosol] + Maltose [cytosol] + phosphate [cytosol]. maltose transport via ABC system, periplasmatic (EC 3.6.3.19), no gene assigned.
- Maltose [periplasm] + Phosphoenolpyruvate [cytosol] → Maltose 6-phosphate [cytosol] + Pyruvate [cytosol]. maltose transport via PEP:Pyr PTS, periplasmatic, no gene assigned.
- L-malate [extracellular space] ⇌ L-malate [periplasm]. (S)-malate(2-) diffusion extracellular to periplasm, no gene assigned.
- L-malate [periplasm] + Sodium [periplasm] ⇌ L-malate [cytosol] + Sodium [cytosol]. na1[c]/malate symporter, periplasmatic, no gene assigned.
- H+ [periplasm] + L-malate [periplasm] ⇌ H+ [cytosol] + L-malate [cytosol]. L-malate reversible transport via proton symport, periplasmatic, no gene assigned.
- 2 H+ [periplasm] + L-malate [periplasm] → 2 H+ [cytosol] + L-malate [cytosol]. Malate transport via proton symport (2 H), periplasmatic, no gene assigned.
- D-Mannose 6-phosphate [extracellular space] ⇌ D-Mannose 6-phosphate [periplasm]. D-Mannose 6-phosphate diffusion extracellular to periplasm, no gene assigned.
- D-Mannose 6-phosphate [periplasm] + 2 phosphate [cytosol] → D-Mannose 6-phosphate [cytosol] + 2 phosphate [periplasm]. Mannose-6-phosphate transport via phosphate antiport, periplasmatic, no gene assigned.
- mannotriose (beta-1,4) [extracellular space] ⇌ mannotriose (beta-1,4) [periplasm]. mannotriose (beta-1,4) diffusion extracellular to periplasm, no gene assigned.
- ATP [cytosol] + H2O [cytosol] + mannotriose (beta-1,4) [periplasm] → ADP [cytosol] + H+ [cytosol] + mannotriose (beta-1,4) [cytosol] + phosphate [cytosol]. mannotriose transport via ABC transporter, periplasmatic, no gene assigned.
- D-Mannose [extracellular space] ⇌ D-Mannose [periplasm]. D-Mannose diffusion extracellular to periplasm, no gene assigned.
- ATP [cytosol] + H2O [cytosol] + D-Mannose [periplasm] → ADP [cytosol] + H+ [cytosol] + D-Mannose [cytosol] + phosphate [cytosol]. mannose transport via ABC transporter, periplasmatic, no gene assigned.
- D-Mannose [periplasm] + Phosphoenolpyruvate [cytosol] → D-Mannose 6-phosphate [cytosol] + Pyruvate [cytosol]. D-mannose transport via PEP:Pyr PTS, periplasmatic, no gene assigned.
- Melibiose [extracellular space] ⇌ Melibiose [periplasm]. Melibiose diffusion extracellular to periplasm, no gene assigned.
- ATP [cytosol] + H2O [cytosol] + Melibiose [periplasm] → ADP [cytosol] + H+ [cytosol] + Melibiose [cytosol] + phosphate [cytosol]. melibiose transport via ABC system (import), periplasmatic, no gene assigned.
- H+ [periplasm] + Melibiose [periplasm] ⇌ H+ [cytosol] + Melibiose [cytosol]. Melibiose transport in via symport, reversible, periplasmatic, no gene assigned.
- methanol [extracellular space] ⇌ methanol [periplasm]. methanol diffusion extracellular to periplasm, no gene assigned.
- methanol [periplasm] ⇌ methanol [cytosol]. Methanol Diffusion, periplasmatic, no gene assigned.
- L-methionyl-L-alanine [extracellular space] ⇌ L-methionyl-L-alanine [periplasm]. L-methionyl-L-alanine diffusion extracellular to periplasm, no gene assigned.
- ATP [cytosol] + H2O [cytosol] + L-methionyl-L-alanine [periplasm] → ADP [cytosol] + H+ [cytosol] + L-methionyl-L-alanine [cytosol] + phosphate [cytosol]. L-methionyl-L-alanine transport via ABC system, periplasmatic, no gene assigned.
- L-methionine-R-sulfoxide [extracellular space] ⇌ L-methionine-R-sulfoxide [periplasm]. L-methionine-R-sulfoxide diffusion extracellular to periplasm, no gene assigned.
- ATP [cytosol] + H2O [cytosol] + L-methionine-R-sulfoxide [periplasm] → ADP [cytosol] + H+ [cytosol] + L-methionine-R-sulfoxide [cytosol] + phosphate [cytosol]. L-methionine R-oxide transport via ABC system, periplasmatic, no gene assigned.
- L-Methionine Sulfoxide [extracellular space] ⇌ L-Methionine Sulfoxide [periplasm]. L-Methionine Sulfoxide diffusion extracellular to periplasm, no gene assigned.
- ATP [cytosol] + H2O [cytosol] + L-Methionine Sulfoxide [periplasm] → ADP [cytosol] + H+ [cytosol] + L-Methionine Sulfoxide [cytosol] + phosphate [cytosol]. L-methionine S-oxide transport via ABC system, periplasmatic, no gene assigned.
- D-Methionine [extracellular space] ⇌ D-Methionine [periplasm]. D-Methionine diffusion extracellular to periplasm, no gene assigned.
- ATP [cytosol] + H2O [cytosol] + D-Methionine [periplasm] → ADP [cytosol] + H+ [cytosol] + D-Methionine [cytosol] + phosphate [cytosol]. D-methionine transport via ABC system, periplasmatic, no gene assigned.
- L-methionine [extracellular space] ⇌ L-methionine [periplasm]. L-methionine diffusion extracellular to periplasm, no gene assigned.
- ATP [cytosol] + H2O [cytosol] + L-methionine [periplasm] → ADP [cytosol] + H+ [cytosol] + L-methionine [cytosol] + phosphate [cytosol]. L-methionine transport via ABC system, periplasmatic, no gene assigned.
- magnesium [extracellular space] ⇌ magnesium [periplasm]. magnesium diffusion extracellular to periplasm, no gene assigned.
- ATP [cytosol] + H2O [cytosol] + magnesium [periplasm] → ADP [cytosol] + H+ [cytosol] + magnesium [cytosol] + phosphate [cytosol]. magnesium transport via ABC system, periplasmatic, no gene assigned.
- magnesium [cytosol] ⇌ magnesium [periplasm]. magnesium transport in/out via permease (no H+), periplasmatic, no gene assigned.
- Menaquinone 8 [cytosol] ⇌ Menaquinone 8 [periplasm]. Menaquinone Secretion/ Uptake (Menaquinone 8), periplasmatic, no gene assigned.
- Menaquinone 8 [extracellular space] ⇌ Menaquinone 8 [periplasm]. Menaquinone 8 diffusion extracellular to periplasm, no gene assigned.
- Mn2+ [extracellular space] ⇌ Mn2+ [periplasm]. Mn2+ diffusion extracellular to periplasm, no gene assigned.
- ATP [cytosol] + H2O [cytosol] + Mn2+ [periplasm] → ADP [cytosol] + H+ [cytosol] + Mn2+ [cytosol] + phosphate [cytosol]. manganese transport via ABC system, periplasmatic, no gene assigned.
- H+ [periplasm] + Mn2+ [periplasm] → H+ [cytosol] + Mn2+ [cytosol]. manganese transport in via proton symport, periplasmatic, no gene assigned.
- D-Mannitol [extracellular space] ⇌ D-Mannitol [periplasm]. D-Mannitol diffusion extracellular to periplasm, no gene assigned.
- D-Mannitol [periplasm] + Phosphoenolpyruvate [cytosol] → D-Mannitol 1-phosphate [cytosol] + Pyruvate [cytosol]. mannitol transport via PEP:Pyr PTS, periplasmatic, no gene assigned.
- Sodium [extracellular space] ⇌ Sodium [periplasm]. Sodium diffusion extracellular to periplasm, no gene assigned.
- H+ [periplasm] + Sodium [cytosol] → H+ [cytosol] + Sodium [periplasm]. sodium transport out via proton antiport, periplasmatic, no gene assigned.
- Nitrosochloramphenicol [extracellular space] ⇌ Nitrosochloramphenicol [periplasm]. Nitrosochloramphenicol diffusion extracellular to periplasm, no gene assigned.
- Ammonium [periplasm] ⇌ Ammonium [cytosol]. Transport of Ammonium ion, periplasmatic, no gene assigned.
- Ammonium [extracellular space] ⇌ Ammonium [periplasm]. Ammonium diffusion extracellular to periplasm, no gene assigned.
- nickel [extracellular space] ⇌ nickel [periplasm]. nickel diffusion extracellular to periplasm, no gene assigned.
- ATP [cytosol] + H2O [cytosol] + nickel [periplasm] → ADP [cytosol] + H+ [cytosol] + nickel [cytosol] + phosphate [cytosol]. nickel transport via ABC system, periplasmatic, no gene assigned.
- NMN [extracellular space] ⇌ NMN [periplasm]. NMN diffusion extracellular to periplasm, no gene assigned.
- NMN [periplasm] → NMN [cytosol]. NMN permease, periplasmatic, no gene assigned.
- Nitrite [extracellular space] ⇌ Nitrite [periplasm]. Nitrite diffusion extracellular to periplasm, no gene assigned.
- H+ [periplasm] + Nitrite [periplasm] → H+ [cytosol] + Nitrite [cytosol]. nitrite transport in via proton symport, irreversible, periplasmatic, no gene assigned.
- Nitrite [cytosol] + Nitrate [periplasm] → Nitrite [periplasm] + Nitrate [cytosol]. nitrate transport in via nitrite antiport, periplasmatic, no gene assigned.
- Nitrate [extracellular space] ⇌ Nitrate [periplasm]. Nitrate diffusion extracellular to periplasm, no gene assigned.
- H+ [periplasm] + Nitrate [periplasm] → H+ [cytosol] + Nitrate [cytosol]. nitrate transport in via proton symport, periplasmatic, no gene assigned.
- Nitrazepam, Benzalin, Neozepam [extracellular space] ⇌ Nitrazepam, Benzalin, Neozepam [periplasm]. Nitrazepam, Benzalin, Neozepam diffusion extracellular to periplasm, no gene assigned.
- O2 [periplasm] → O2 [cytosol]. O2 transport in via diffusion, periplasmatic, no gene assigned.
- O2 [extracellular space] ⇌ O2 [periplasm]. O2 diffusion extracellular to periplasm, no gene assigned.
- Oxaloacetate [extracellular space] ⇌ Oxaloacetate [periplasm]. Oxaloacetate diffusion extracellular to periplasm (EC 5.3.2.2), no gene assigned.
- H+ [periplasm] + Oxaloacetate [periplasm] ⇌ H+ [cytosol] + Oxaloacetate [cytosol]. Oxaloacetate transport in via proton symport reversible, periplasmatic, no gene assigned.
- octadecanoate (n-C18:0) [extracellular space] ⇌ octadecanoate (n-C18:0) [periplasm]. octadecanoate (n-C18:0) diffusion extracellular to periplasm, no gene assigned.
- H+ [periplasm] + octadecanoate (n-C18:0) [periplasm] → H+ [cytosol] + octadecanoate (n-C18:0) [cytosol]. Octadecanoate transport via proton symport, periplasmatic, no gene assigned.
- oxalate(2-) [cytosol] → oxalate(2-) [periplasm]. Oxalate secretion by diffusion, periplasmatic, no gene assigned.
- oxalate(2-) [extracellular space] ⇌ oxalate(2-) [periplasm]. oxalate(2-) diffusion extracellular to periplasm, no gene assigned.
- Lead [extracellular space] ⇌ Lead [periplasm]. Lead diffusion extracellular to periplasm, no gene assigned.
- ATP [cytosol] + H2O [cytosol] + Lead [cytosol] → ADP [cytosol] + H+ [cytosol] + Lead [periplasm] + phosphate [cytosol]. Lead (Pb+2) ABC transporter, periplasmatic, no gene assigned.
- p-Cresol [extracellular space] ⇌ p-Cresol [periplasm]. p-Cresol diffusion extracellular to periplasm, no gene assigned.
- H+ [periplasm] + p-Cresol [periplasm] ⇌ H+ [cytosol] + p-Cresol [cytosol]. p-cresol transport via proton symport, periplasmatic, no gene assigned.
- Protoheme [extracellular space] ⇌ Protoheme [periplasm]. Protoheme diffusion extracellular to periplasm, no gene assigned.
- ATP [cytosol] + H2O [cytosol] + Protoheme [periplasm] → ADP [cytosol] + H+ [cytosol] + Protoheme [cytosol] + phosphate [cytosol]. Heme transport via ABC system, periplasmatic, no gene assigned.
- L-phenylalanine [extracellular space] ⇌ L-phenylalanine [periplasm]. L-phenylalanine diffusion extracellular to periplasm, no gene assigned.
- H+ [periplasm] + L-phenylalanine [periplasm] → H+ [cytosol] + L-phenylalanine [cytosol]. L-phenylalanine transport via proton symport, periplasmatic, no gene assigned.
- L-phenylalanine [periplasm] ⇌ L-phenylalanine [cytosol]. Transport of L-Phenylalanine  via Diffusion, periplasmatic, no gene assigned.
- Pimelate [extracellular space] ⇌ Pimelate [periplasm]. Pimelate diffusion extracellular to periplasm, no gene assigned.
- Pimelate [periplasm] ⇌ Pimelate [cytosol]. pimelate transport via diffusion, reversible, periplasmatic, no gene assigned.
- ATP [cytosol] + H2O [cytosol] + phosphate [periplasm] → ADP [cytosol] + H+ [cytosol] + 2 phosphate [cytosol]. phosphate transport via ABC system, periplasmatic, no gene assigned.
- H+ [periplasm] + phosphate [periplasm] → H+ [cytosol] + phosphate [cytosol]. PIt6b irreversible, periplasmatic, no gene assigned.
- 3 Sodium [periplasm] + phosphate [periplasm] → 3 Sodium [cytosol] + phosphate [cytosol]. PIt7ir, periplasmatic, no gene assigned.
- phosphate [extracellular space] ⇌ phosphate [periplasm]. hydrogenphosphate diffusion extracellular to periplasm, no gene assigned.
- (R)-Pantothenate [extracellular space] ⇌ (R)-Pantothenate [periplasm]. (R)-Pantothenate diffusion extracellular to periplasm, no gene assigned.
- Sodium [periplasm] + (R)-Pantothenate [periplasm] → Sodium [cytosol] + (R)-Pantothenate [cytosol]. Pantothenate sodium symporter, periplasmatic, no gene assigned.
- H+ [cytosol] + Propionate [cytosol] ⇌ H+ [periplasm] + Propionate [periplasm]. Propionate transport via proton symport reversible, periplasmatic, no gene assigned.
- Propionate [extracellular space] ⇌ Propionate [periplasm]. propionate diffusion extracellular to periplasm, no gene assigned.
- H+ [cytosol] + Diphosphate [cytosol] → H+ [periplasm] + Diphosphate [periplasm]. Diphosphate export via proton symport, periplasmatic, no gene assigned.
- Diphosphate [extracellular space] ⇌ Diphosphate [periplasm]. Diphosphate diffusion extracellular to periplasm, no gene assigned.
- Phenylpropanoate [extracellular space] ⇌ Phenylpropanoate [periplasm]. Phenylpropanoate diffusion extracellular to periplasm, no gene assigned.
- H+ [periplasm] + Phenylpropanoate [periplasm] ⇌ H+ [cytosol] + Phenylpropanoate [cytosol]. 3-phenylpropionate transport via proton symport, reversible, periplasmatic, no gene assigned.
- L-proline [extracellular space] ⇌ L-proline [periplasm]. L-proline diffusion extracellular to periplasm, no gene assigned.
- L-proline [periplasm] ⇌ L-proline [cytosol]. Transport of Proline via Pat4, periplasmatic, no gene assigned.
- ATP [cytosol] + H2O [cytosol] + L-proline [periplasm] → ADP [cytosol] + H+ [cytosol] + phosphate [cytosol] + L-proline [cytosol]. L-proline transport via ABC system, periplasmatic, no gene assigned.
- H+ [periplasm] + L-proline [periplasm] → H+ [cytosol] + L-proline [cytosol]. L proline transport in via proton symport, periplasmatic, no gene assigned.
- Sodium [periplasm] + L-proline [periplasm] → Sodium [cytosol] + L-proline [cytosol]. Na+/Proline-L Symporter, periplasmatic, no gene assigned.
- Putrescine [extracellular space] ⇌ Putrescine [periplasm]. Putrescine diffusion extracellular to periplasm, no gene assigned.
- ATP [cytosol] + H2O [cytosol] + Putrescine [periplasm] → ADP [cytosol] + H+ [cytosol] + phosphate [cytosol] + Putrescine [cytosol]. Putrescine-ABC transport, periplasmatic (EC 3.6.3.31), no gene assigned.
- H+ [periplasm] + Putrescine [periplasm] → H+ [cytosol] + Putrescine [cytosol]. putrescine transport in via proton symport, periplasmatic, no gene assigned.
- Pyruvate [extracellular space] ⇌ Pyruvate [periplasm]. pyruvate diffusion extracellular to periplasm, no gene assigned.
- Riboflavin [extracellular space] ⇌ Riboflavin [periplasm]. Riboflavin diffusion extracellular to periplasm, no gene assigned.
- H+ [periplasm] + Riboflavin [periplasm] ⇌ H+ [cytosol] + Riboflavin [cytosol]. riboflavin transport in via proton symport reversible, periplasmatic, no gene assigned.
- D-ribose [extracellular space] ⇌ D-ribose [periplasm]. D-ribose diffusion extracellular to periplasm, no gene assigned.
- ATP [cytosol] + H2O [cytosol] + D-ribose [periplasm] → ADP [cytosol] + H+ [cytosol] + phosphate [cytosol] + D-ribose [cytosol]. D-ribose transport via ABC system, periplasmatic (EC 3.6.3.17), no gene assigned.
- ATP [cytosol] + H2O [cytosol] + D-ribose [cytosol] → ADP [cytosol] + H+ [cytosol] + phosphate [cytosol] + D-ribose [periplasm]. D-ribose transport out via ABC system, periplasmatic, no gene assigned.
- L-Rhamnose [extracellular space] ⇌ L-Rhamnose [periplasm]. L-Rhamnose diffusion extracellular to periplasm, no gene assigned.
- H+ [periplasm] + L-Rhamnose [periplasm] ⇌ H+ [cytosol] + L-Rhamnose [cytosol]. L-rhamnose transport via proton symport, periplasmatic, no gene assigned.
- Salicin [extracellular space] ⇌ Salicin [periplasm]. Salicin diffusion extracellular to periplasm, no gene assigned.
- Phosphoenolpyruvate [cytosol] + Salicin [periplasm] → Pyruvate [cytosol] + Salicin 6-phosphate [cytosol]. salicin transport via PEP:Pyr PTS, periplasmatic, no gene assigned.
- D-glucitol [extracellular space] ⇌ D-glucitol [periplasm]. D-glucitol diffusion extracellular to periplasm, no gene assigned.
- Phosphoenolpyruvate [cytosol] + D-glucitol [periplasm] → Pyruvate [cytosol] + D-Sorbitol 6-phosphate [cytosol]. D sorbitol transport via PEPPyr PTS, periplasmatic, no gene assigned.
- H+ [periplasm] + D-glucitol [periplasm] ⇌ H+ [cytosol] + D-glucitol [cytosol]. D sorbitol transport in via proton symport, periplasmatic, no gene assigned.
- selenite [extracellular space] ⇌ selenite [periplasm]. selenite diffusion extracellular to periplasm, no gene assigned.
- selenate [extracellular space] ⇌ selenate [periplasm]. selenate diffusion extracellular to periplasm, no gene assigned.
- D-serine [extracellular space] ⇌ D-serine [periplasm]. D-serine diffusion extracellular to periplasm, no gene assigned.
- H+ [periplasm] + D-serine [periplasm] ⇌ H+ [cytosol] + D-serine [cytosol]. d_Serine transport via proton symport, periplasmatic, no gene assigned.
- L-serine [extracellular space] ⇌ L-serine [periplasm]. L-serine diffusion extracellular to periplasm, no gene assigned.
- H+ [periplasm] + L-serine [periplasm] → H+ [cytosol] + L-serine [cytosol]. Major Facilitator (Mfs) Tcdb:2.A.18.8.1, periplasmatic, no gene assigned.
- L-serine [periplasm] ⇌ L-serine [cytosol]. Major Facilitator (Mfs) Tcdb:2.A.1.44.1, periplasmatic, no gene assigned.
- Siroheme [extracellular space] ⇌ Siroheme [periplasm]. Siroheme diffusion extracellular to periplasm, no gene assigned.
- ATP [cytosol] + H2O [cytosol] + Siroheme [periplasm] → ADP [cytosol] + H+ [cytosol] + phosphate [cytosol] + Siroheme [cytosol]. Siroheme transport via ABC system, periplasmatic, no gene assigned.
- sulfate [extracellular space] ⇌ sulfate [periplasm]. sulfate diffusion extracellular to periplasm, no gene assigned.
- ATP [cytosol] + H2O [cytosol] + sulfate [periplasm] → ADP [cytosol] + H+ [cytosol] + phosphate [cytosol] + sulfate [cytosol]. sulfate transport via ABC system, periplasmatic (EC 3.6.3.25), no gene assigned.
- Spermidine [extracellular space] ⇌ Spermidine [periplasm]. Spermidine diffusion extracellular to periplasm, no gene assigned.
- ATP [cytosol] + H2O [cytosol] + Spermidine [periplasm] → ADP [cytosol] + H+ [cytosol] + phosphate [cytosol] + Spermidine [cytosol]. spermidine transport via ABC system, periplasmatic (EC 3.6.3.31), no gene assigned.
- Sucrose [extracellular space] ⇌ Sucrose [periplasm]. Sucrose diffusion extracellular to periplasm, no gene assigned.
- Phosphoenolpyruvate [cytosol] + Sucrose [periplasm] → Pyruvate [cytosol] + Sucrose 6-phosphate [cytosol]. sucrose transport via PEP:Pyr PTS, periplasmatic, no gene assigned.
- Thiamin [extracellular space] ⇌ Thiamin [periplasm]. Thiamin diffusion extracellular to periplasm, no gene assigned.
- ATP [cytosol] + H2O [cytosol] + Thiamin [periplasm] → ADP [cytosol] + H+ [cytosol] + phosphate [cytosol] + Thiamin [cytosol]. thiamine transport via ABC system, periplasmatic, no gene assigned.
- L-threonine [extracellular space] ⇌ L-threonine [periplasm]. L-threonine diffusion extracellular to periplasm, no gene assigned.
- H+ [periplasm] + L-threonine [periplasm] ⇌ H+ [cytosol] + L-threonine [cytosol]. L-threonine reversible transport via proton symport, periplasmatic, no gene assigned.
- Trimethylamine N-oxide [extracellular space] ⇌ Trimethylamine N-oxide [periplasm]. Trimethylamine N-oxide diffusion extracellular to periplasm, no gene assigned.
- trimethylamine [extracellular space] ⇌ trimethylamine [periplasm]. trimethylamine diffusion extracellular to periplasm, no gene assigned.
- Trehalose [extracellular space] ⇌ Trehalose [periplasm]. Trehalose diffusion extracellular to periplasm, no gene assigned.
- Phosphoenolpyruvate [cytosol] + Trehalose [periplasm] → Pyruvate [cytosol] + alpha,alpha-Trehalose 6-phosphate [cytosol]. trehalose transport via PEP:Pyr PTS, periplasmatic (EC 2.7.1.69), no gene assigned.
- L-tryptophan [extracellular space] ⇌ L-tryptophan [periplasm]. L-tryptophan diffusion extracellular to periplasm, no gene assigned.
- H+ [periplasm] + L-tryptophan [periplasm] ⇌ H+ [cytosol] + L-tryptophan [cytosol]. L-tryptophan reversible transport via proton symport, periplasmatic, no gene assigned.
- thiosulfate(2-) [extracellular space] ⇌ thiosulfate(2-) [periplasm]. thiosulfate(2-) diffusion extracellular to periplasm, no gene assigned.
- ATP [cytosol] + H2O [cytosol] + thiosulfate(2-) [periplasm] → ADP [cytosol] + H+ [cytosol] + phosphate [cytosol] + thiosulfate(2-) [cytosol]. thiosulfate transport via ABC system, periplasmatic (EC 3.6.3.25), no gene assigned.
- tetradecanoate (n-C14:0) [extracellular space] ⇌ tetradecanoate (n-C14:0) [periplasm]. tetradecanoate (n-C14:0) diffusion extracellular to periplasm, no gene assigned.
- H+ [periplasm] + tetradecanoate (n-C14:0) [periplasm] → H+ [cytosol] + tetradecanoate (n-C14:0) [cytosol]. Tetradecanoate transport via proton symport, periplasmatic, no gene assigned.
- L-tyrosine [extracellular space] ⇌ L-tyrosine [periplasm]. L-tyrosine diffusion extracellular to periplasm, no gene assigned.
- H+ [periplasm] + L-tyrosine [periplasm] ⇌ H+ [cytosol] + L-tyrosine [cytosol]. L-tyrosine reversible transport via proton symport, periplasmatic, no gene assigned.
- uracil [extracellular space] ⇌ uracil [periplasm]. uracil diffusion extracellular to periplasm, no gene assigned.
- H+ [periplasm] + uracil [periplasm] → H+ [cytosol] + uracil [cytosol]. uracil transport in via proton symport, periplasmatic, no gene assigned.
- L-valine [extracellular space] ⇌ L-valine [periplasm]. L-valine diffusion extracellular to periplasm, no gene assigned.
- ATP [cytosol] + H2O [cytosol] + L-valine [periplasm] → ADP [cytosol] + H+ [cytosol] + phosphate [cytosol] + L-valine [cytosol]. L-valine transport via ABC system, periplasmatic, no gene assigned.
- H+ [periplasm] + L-valine [periplasm] ⇌ H+ [cytosol] + L-valine [cytosol]. L-valine reversible transport via proton symport, periplasmatic, no gene assigned.
- Xanthine [extracellular space] ⇌ Xanthine [periplasm]. Xanthine diffusion extracellular to periplasm, no gene assigned.
- H+ [periplasm] + Xanthine [periplasm] → H+ [cytosol] + Xanthine [cytosol]. xanthine transport in via proton symport, periplasmatic, no gene assigned.
- xanthosine [extracellular space] ⇌ xanthosine [periplasm]. xanthosine diffusion extracellular to periplasm, no gene assigned.
- H+ [periplasm] + xanthosine [periplasm] ⇌ H+ [cytosol] + xanthosine [cytosol]. Xanthosine transport via proton symport (periplasm), periplasmatic, no gene assigned.
- aldehydo-D-xylose [extracellular space] ⇌ aldehydo-D-xylose [periplasm]. aldehydo-D-xylose diffusion extracellular to periplasm, no gene assigned.
- ATP [cytosol] + H2O [cytosol] + aldehydo-D-xylose [periplasm] → ADP [cytosol] + H+ [cytosol] + phosphate [cytosol] + aldehydo-D-xylose [cytosol]. D-xylose transport via ABC system, periplasmatic, no gene assigned.
- aldehydo-D-xylose [periplasm] ⇌ aldehydo-D-xylose [cytosol]. D-Xylose Reversible Transport, periplasmatic, no gene assigned.
- Zinc [extracellular space] ⇌ Zinc [periplasm]. Zinc diffusion extracellular to periplasm, no gene assigned.
- ATP [cytosol] + H2O [cytosol] + Zinc [periplasm] → ADP [cytosol] + H+ [cytosol] + phosphate [cytosol] + Zinc [cytosol]. zinc transport via ABC system, periplasmatic (EC 3.6.3.5), no gene assigned.

Subsystem: Transport, periplasmatic